toluene degradation to benzoate in Turicimonas muris
Subsystem of YL45 (AGStecher/OMM12-Resource), a genome-scale metabolic model of Turicimonas muris. It holds 6 reactions and 1 gene.

1. 4-hydroxybenzaldehyde:NAD+ oxidoreductase, EC 1.2.1.28
   H2O + NAD + p-Hydroxybenzaldehyde <=> 2 H+ + NADH + 4-Hydroxybenzoate  (cytosol)
   Genes: QQQ96963_1

2. Benzaldehyde:NAD+ oxidoreductase, EC 1.2.1.28
   H2O + NAD + Benzaldehyde <=> 2 H+ + NADH + Benzoate  (cytosol)
   Genes: QQQ96963_1

3. p-Methylbenzaldehyde:NADP+ oxidoreductase, EC 1.2.1.7
   H2O + NADP + p-Tolualdehyde <=> 2 H+ + NADPH + Toluate  (cytosol)
   Genes: QQQ96963_1

4. rxn03934, EC 1.2.1.7
   H2O + NADP + o-Tolualdehyde <=> 2 H+ + NADPH + o-Toluate  (cytosol)
   Genes: QQQ96963_1

5. rxn03935, EC 1.2.1.7
   H2O + NADP + m-Tolualdehyde <=> 2 H+ + NADPH + m-toluate  (cytosol)
   Genes: QQQ96963_1

6. 3-hydroxybenzaldehyde:NAD+ oxidoreductase, EC 1.2.1.28
   H2O + NAD + 3-Hydroxybenzaldehyde <=> 2 H+ + NADH + 3-Hydroxybenzoate  (cytosol)
   Genes: QQQ96963_1